Citric Acid Cycle in an organism or community that the file does not name
Subsystem of GCF_022693625.1 (pascalaldo/bigg_models_data), a genome-scale metabolic model of an organism or community that the file does not name. It holds 7 reactions and 6 genes.
The model file names no subsystems; reactions are grouped by the subsystem or pathway that their identifiers have in BiGG, VMH, KEGG or MetaCyc, so a group may be only a fragment of its pathway.

reaction | equation | compartment | EC | gene rule | PMID
FUM: Fumarase | Fumarate + H2O ⇌ L-Malate | cytosol | 4.2.1.2 | CLOINNGCF_022693625_11690 | -
MDH: Malate dehydrogenase | L-Malate + NAD+ ⇌ H+ + NADH + Oxaloacetate | cytosol | 1.1.1.299, 1.1.1.37 | CLOINNGCF_022693625_09690 | -
CS: Citrate synthase | Acetyl-CoA + H2O + Oxaloacetate → Citrate + CoA + H+ | cytosol | 2.3.3.1, 2.3.3.16, 2.3.3.3 | CLOINNGCF_022693625_00215 or CLOINNGCF_022693625_08355 | -
ACONT: Aconitate hydratase | Citrate ⇌ Isocitrate | cytosol | 4.2.1.3 | CLOINNGCF_022693625_08360 | -
ACONTb: Aconitase (half-reaction B, Isocitrate hydro-lyase) | Cis-Aconitate + H2O ⇌ Isocitrate | cytosol | 4.2.1.3 | CLOINNGCF_022693625_08360 | -
ICDHyr: Isocitrate dehydrogenase (NADP) | Isocitrate + NADP+ ⇌ 2-Oxoglutarate + CO2 + NADPH | cytosol | 1.1.1.42 | CLOINNGCF_022693625_08350 | -
ACONTa: Aconitase (half-reaction A, Citrate hydro-lyase) | Citrate ⇌ Cis-Aconitate + H2O | cytosol | 4.2.1.3 | CLOINNGCF_022693625_08360 | -